Pathway: Two-component system - Marinomonas sp. THO17
KEGG pathway math02020
Organism: Marinomonas sp. THO17 (Prokaryotes > Bacteria > other Gammaproteobacteria > Marinomonas)
Derived from the reference map by orthology, which does not show that the pathway is active here.
Only part of this genome's gene assignments is listed here.
Class: Environmental Information Processing > Signal transduction

[Interactions and regulation (reference wiring, genes placed by orthology)]
Orthophosphate is linked to phoR (relation type not given).
phoR activates phoB by phosphorylation.
csrA_1/csrA_2 induces expression of barA.
barA activates uvrY by phosphorylation.
Nitrogen is linked to ntrB (relation type not given).
ntrB activates ntrC by phosphorylation.
ntrC induces expression of glnA.
Succinate/(S)-Malate/L-Aspartate is linked to THO17_28950 [dctB] (relation type not given).
The complex of THO17_14620 [cheA] + THO17_14970 [aer] group (THO17_14970 [aer], THO17_15720 [aer], THO17_02420 [mcp], THO17_05790 [mcp], THO17_08100 [mcp], THO17_08110 [mcp], THO17_08840 [mcp], THO17_08850 [mcp], THO17_10430 [mcp], THO17_11190 [mcp], THO17_12330 [mcp], THO17_13260 [mcp], THO17_13320 [mcp], THO17_19080 [mcp], THO17_19160 [mcp], THO17_20490 [mcp], THO17_21500 [mcp], THO17_21730 [mcp], THO17_22130 [mcp], THO17_22660 [mcp], THO17_24030 [mcp], THO17_24250 [mcp], THO17_25920 [mcp], THO17_26390 [mcp], THO17_26400 [mcp], THO17_26590 [mcp], THO17_27880 [mcp], THO17_28740 [mcp], THO17_29160 [mcp], THO17_32520 [mcp], THO17_32970 [mcp], THO17_33370 [mcp], THO17_34200 [mcp], THO17_35670 [mcp]) + THO17_14560 [cheW]/THO17_14570 [cheW]/THO17_32800 [cheW] activates THO17_07480 [cheY]/THO17_14640 [cheY], THO17_14610 [cheB] and THO17_04360 [cheV]/THO17_30050 [cheV] by phosphorylation.
THO17_14610 [cheB] inhibits THO17_14970 [aer] group by demethylation.
cheR activates THO17_14970 [aer] group by methylation.
fleS activates THO17_14870 [flrC] by phosphorylation.
THO17_23370 [hptB] activates hsbR by phosphorylation.
THO17_30030 [flgM] inhibits fliA.

[Genes]
cydA (THO17_34760): cytochrome bd ubiquinol oxidase subunit I [K00425; EC 7.1.1.7]
cydB (THO17_34770): cytochrome bd ubiquinol oxidase subunit II [K00426; EC 7.1.1.7]
cheR (THO17_30060): (GenBank) protein-glutamate O-methyltransferase CheR [K00575; EC 2.1.1.80]
glsB (THO17_17290): glutaminase [K01425; EC 3.5.1.2]
glnA (THO17_28270): glutamate--ammonia ligase [K01915; EC 6.3.1.2]
pstS (THO17_23310): phosphate transport system substrate-binding protein [K02040]
dnaA (THO17_22900): chromosomal replication initiator protein [K02313]
THO17_30030: hypothetical protein [K02398]
fliA (THO17_14650): (GenBank) RNA polymerase sigma factor FliA [K02405]
THO17_30190: hypothetical protein [K02406]
flaA (THO17_30210): (GenBank) flagellin A [K02406]
motA (THO17_07850): (GenBank) flagellar motor stator protein MotA [K02556]
THO17_14600: flagellar motor protein [K02556]
pomA (THO17_31210): (GenBank) flagellar motor protein PomA [K02556]
THO17_02570: hypothetical protein [K02650]
THO17_02420: methyl-accepting chemotaxis protein [K03406]
THO17_05790: hypothetical protein [K03406]
THO17_08100: methyl-accepting chemotaxis protein [K03406]
THO17_08110: methyl-accepting chemotaxis protein [K03406]
THO17_08840: methyl-accepting chemotaxis protein [K03406]
THO17_08850: methyl-accepting chemotaxis protein [K03406]
THO17_10430: methyl-accepting chemotaxis protein [K03406]
THO17_11190: hypothetical protein [K03406]
THO17_12330: PAS domain-containing methyl-accepting chemotaxis protein [K03406]
THO17_13260: methyl-accepting chemotaxis protein [K03406]
THO17_13320: methyl-accepting chemotaxis protein [K03406]
THO17_19080: methyl-accepting chemotaxis protein [K03406]
THO17_19160: methyl-accepting chemotaxis protein [K03406]
THO17_20490: methyl-accepting chemotaxis protein [K03406]
THO17_21500: hypothetical protein [K03406]
THO17_21730: methyl-accepting chemotaxis protein [K03406]
THO17_22130: methyl-accepting chemotaxis protein [K03406]
THO17_22660: methyl-accepting chemotaxis protein [K03406]
THO17_24030: methyl-accepting chemotaxis protein [K03406]
THO17_24250: HAMP domain-containing methyl-accepting chemotaxis protein [K03406]
THO17_25920: methyl-accepting chemotaxis protein [K03406]
THO17_26390: methyl-accepting chemotaxis protein [K03406]
THO17_26400: methyl-accepting chemotaxis protein [K03406]
THO17_26590: hypothetical protein [K03406]
THO17_27880: hypothetical protein [K03406]
THO17_28740: methyl-accepting chemotaxis protein [K03406]
THO17_29160: methyl-accepting chemotaxis protein [K03406]
THO17_32520: methyl-accepting chemotaxis protein [K03406]
THO17_32970: methyl-accepting chemotaxis protein [K03406]
THO17_33370: methyl-accepting chemotaxis protein [K03406]
THO17_34200: methyl-accepting chemotaxis protein [K03406]
THO17_35670: hypothetical protein [K03406]
THO17_14620: chemotaxis protein CheA [K03407; EC 2.7.13.3]
THO17_14560: chemotaxis protein CheW [K03408]
THO17_14570: hypothetical protein [K03408]
THO17_32800: chemotaxis protein CheW [K03408]
THO17_14610: chemotaxis response regulator protein-glutamate methylesterase [K03412; EC 3.1.1.61, 3.5.1.44]
THO17_07480: response regulator [K03413]
THO17_14640: chemotaxis response regulator CheY [K03413]
THO17_04360: chemotaxis protein CheV [K03415]
THO17_30050: chemotaxis protein CheV [K03415]
csrA_1 (THO17_05940): carbon storage regulator [K03563]
csrA_2 (THO17_16230): carbon storage regulator [K03563]
THO17_14970: PAS domain-containing methyl-accepting chemotaxis protein [K03776]
THO17_15720: PAS domain-containing methyl-accepting chemotaxis protein [K03776]
mucD (THO17_30850): serine protease Do [K04771; EC 3.4.21.107]
uraH (THO17_08800): 5-hydroxyisourate hydrolase [K07127; EC 3.5.2.17]
msrP (THO17_32510): methionine sulfoxide reductase catalytic subunit [K07147; EC 1.8.-.-]
phoR (THO17_23480): two-component system, OmpR family, phosphate regulon sensor histidine kinase PhoR [K07636; EC 2.7.13.3]
cpxA (THO17_35520): two-component system, OmpR family, sensor histidine kinase CpxA [K07640; EC 2.7.13.3]
baeS (THO17_10350): two-component system, OmpR family, sensor histidine kinase BaeS [K07642; EC 2.7.13.3]
phoB (THO17_23490): two-component system, OmpR family, phosphate regulon response regulator PhoB [K07657]
barA (THO17_31710): two-component system, NarL family, sensor histidine kinase BarA [K07678; EC 2.7.13.3]
uvrY (THO17_12700): two-component system, NarL family, invasion response regulator UvrY [K07689]
ntrB (THO17_28260): two-component system, NtrC family, nitrogen regulation sensor histidine kinase GlnL [K07708; EC 2.7.13.3]
ntrC (THO17_28250): two-component system, NtrC family, nitrogen regulation response regulator GlnG [K07712]
cbrB (THO17_19930): two-component system, NtrC family, response regulator HydG [K07713]
THO17_01020: tripartite tricarboxylate transporter permease [K07793]
THO17_01010: hypothetical protein [K07794]
THO17_28950: hypothetical protein [K10125; EC 2.7.13.3]
fleS (THO17_14880): (GenBank) sensor histidine kinase FleS [K10942; EC 2.7.13.3]
THO17_14870: sigma-54 dependent transcriptional regulator [K10943]
THO17_12290: TRAP transporter substrate-binding protein [K11688]
dctP_1 (THO17_14020): TRAP transporter substrate-binding protein DctP [K11688]
THO17_21790: TRAP transporter substrate-binding protein [K11688]
THO17_20040: TRAP transporter small permease [K11689]
THO17_22680: TRAP transporter small permease subunit [K11689]
THO17_28440: hypothetical protein [K11689]
THO17_29130: TRAP transporter small permease [K11689]
THO17_29120: hypothetical protein [K11690]
vpoC (THO17_10490): outer membrane protein [K12340]
THO17_23370: hypothetical protein [K20976]
hsbR (THO17_14770): two-component system, HptB-dependent secretion and biofilm response regulator [K20977]
